One subsystem of SRR9205841.asm1 (Gibbons-Lab/2021_microbiome_course_data), a genome-scale metabolic model of an organism or community that the file does not name: 21 reactions and 23 genes.
The model file names no subsystems; reactions are grouped by the subsystem or pathway that their identifiers have in BiGG, VMH, KEGG or MetaCyc, so a group may be only a fragment of its pathway.

reaction | equation | compartment | EC | gene rule | PMID
Aldehyde dehydrogenase  propanal  NAD | H2O + NAD+ + Propanal → 2 H+ + NADH + Propionate (n-C3:0) | cytosol | - | k141_279_41 or k141_362_23 | -
Aldehyde dehydrogenase  aminoacetaldehyde  NAD | Aminoacetaldehyde C2H5NO + H2O + NAD+ → Glycine + 2 H+ + NADH | cytosol | - | k141_279_41 or k141_362_23 | -
Aldehyde dehydrogenase  pentanal  NAD | H2O + NAD+ + Pentanal → 2 H+ + NADH + Pentanoate | cytosol | 1.2.1.19, 1.2.1.24, 1.2.1.3 | k141_279_41 or k141_362_23 | -
Aldehyde dehydrogenase  hexanal  NAD | H2O + Hexanal + NAD+ → 2 H+ + Hexanoate (n-C6:0) + NADH | cytosol | 1.2.1.3, 1.2.1.36, 1.2.1.48, 1.2.1.5 | k141_279_41 or k141_362_23 | -
Beta glucosidase  cellobiose | Cellobiose + H2O → 2 D-Glucose | extracellular space | 3.2.1.21, 3.2.1.74 | k141_354_3 or k141_91_309 | -
Beta glucosidase  methyl alpha D glucoside | H2O + Alpha Methyl D glucoside → D-Glucose + Methanol | extracellular space | 3.2.1.21 | k141_91_309 | -
Beta glucosidase | H2O + Beta Methylglucoside → D-Glucose + Methanol | extracellular space | 3.2.1.21 | k141_91_309 | -
FORAMD | Formamide + H2O → Formate + Ammonium | cytosol | 3.5.1.49 | k141_161_15 | -
Galactarate dehydratase | D Galactarate → 5 Dehydro 4 deoxy D glucarate + H2O | cytosol | 4.2.1.42 | k141_213_32 | -
5 dehydro 4 deoxyglucarate aldolase | 5 Dehydro 4 deoxy D glucarate → 2 Hydroxy 3 oxopropanoate + Pyruvate | cytosol | 4.1.2.20 | - | -
2 hydroxy 3 oxopropionate reductase  NAD | (R)-Glycerate + NAD+ ⇌ 2 Hydroxy 3 oxopropanoate + H+ + NADH | cytosol | 1.1.1.60 | k141_194_65 | -
Glucarate dehydratase | D-Glucarate → 5 Dehydro 4 deoxy D glucarate + H2O | cytosol | 4.2.1.40 | k141_486_129 | -
Glyoxalate carboligase | 2 Glyoxylate + H+ → 2 Hydroxy 3 oxopropanoate + CO2 | cytosol | 4.1.1.47 | k141_434_92 | -
Gluconokinase | ATP + D Gluconate ⇌ 6-Phospho-D-gluconate + ADP + H+ | cytosol | 2.7.1.12 | k141_218_9 | -
Inositol catabolic reactions  lumped | 2-Inosose + ATP → ADP + Dihydroxyacetone phosphate + 2 H+ + Malonate semialdehyde | cytosol | - | k141_194_84 and k141_91_408 and k141_91_414 and k141_91_415 and k141_91_416 | -
Alpha N arabinofuranosidase | Alpha L Arabinan + 3 H2O → 3 L-Arabinose | extracellular space | - | k141_278_12 | -
Methyl cis aconitase | 2-Methylcitrate ⇌ Methylisocitrate | cytosol | - | k141_532_138 | -
B phosphoglucomutase | Beta D glucose 6 phosphate ⇌ Beta D Glucose 1 phosphate | cytosol | 5.4.2.6 | k141_31_190 or k141_51_127 | -
Salicin 6 phosphate glucohydrolase | H2O + Salicin 6-phosphate → 2 Hydroxymethyl phenol + D-Glucose 6-phosphate | cytosol | 3.2.1.86 | k141_209_11 or k141_354_3 or k141_362_35 or (k141_209_11 and k141_362_35) | -
Succinate dehydrogenase | FADH2 [cytosol] + 2 H+ [extracellular space] + Menaquinone 7 [cytosol] → FAD [cytosol] + 2 H+ [cytosol] + Menaquinol 7 [cytosol] | several | - | k141_13_197 | -
Tartrate decarboxylase | H+ + L-tartrate → CO2 + (R)-Glycerate | cytosol | 4.1.1.73 | k141_453_342 | -

Genes: k141_279_41, k141_362_23, k141_354_3, k141_91_309, k141_161_15, k141_213_32, k141_486_129, k141_434_92, k141_218_9, k141_194_65, k141_194_84, k141_91_408, k141_91_414, k141_91_415, k141_91_416, k141_278_12, k141_532_138, k141_31_190, k141_51_127, k141_209_11, k141_362_35, k141_13_197, k141_453_342

Subsystem: Carbohydrates and related molecules